AGORA 1.03 Rhodococcus erythropolis PR4: Miscellaneous
Organism: Rhodococcus erythropolis PR4
3 reactions and 8 genes.

1. Carboxylic Acid Dissociation (H2CO3D)
   CO2 + H2O <=> H+ + Bicarbonate  (cytosol)
   Genes: g.461.peg.995 or g.461.peg.2825 or g.461.peg.1685 or g.461.peg.4851 or g.461.peg.2582

2. Inorganic Triphosphatase (PPA2), EC 3.6.1.25
   H2O + triphosphate(5-) => H+ + phosphate + Diphosphate  (cytosol)

3. Peroxidase (Multiple Substrates) (PRDX), EC 1.11.1.21, 1.11.1.6, 1.11.1.7
   Hydrogen peroxide + methanol => formaldehyde + 2 H2O  (cytosol)
   Genes: (g.461.peg.5563 or g.461.peg.6003 or g.461.peg.255) or g.461.peg.255

Genes: g.461.peg.995, g.461.peg.2825, g.461.peg.1685, g.461.peg.4851, g.461.peg.2582, g.461.peg.5563, g.461.peg.6003, g.461.peg.255